AGORA2 Carnobacterium maltaricum DSM 20722: Glutathione metabolism
Organism: Carnobacterium maltaricum DSM 20722
5 reactions and 7 genes.
Reactions are grouped by the subsystem they have in other AGORA2 strains.

1. Alanyl Aminopeptidase (Cys-Gly), EC 3.4.11.1, 3.4.11.2, 3.4.11.23, 3.4.13.-, 3.4.13.18
   L-cysteinylglycine + Water => L-cysteine + Glycine  (cytoplasm)
   Genes: IV75_RS06860 or IV75_RS10980 or IV75_RS09970

2. Gamma-Glutamylcysteine Synthetase, EC 6.3.2.2
   ATP + L-cysteine + L-glutamate => ADP + gamma-L-Glutamyl-L-cysteine + proton + hydrogenphosphate  (cytoplasm)
   Genes: IV75_RS03595 or IV75_RS00640

3. Glutathione Synthetase, EC 6.3.2.3
   ATP + gamma-L-Glutamyl-L-cysteine + Glycine => ADP + Reduced glutathione + proton + hydrogenphosphate  (cytoplasm)
   Genes: IV75_RS03595 or IV75_RS00640

4. Glutathione Peroxidase, EC 1.11.1.9
   2 Reduced glutathione + Hydrogen peroxide => Oxidized glutathione + 2 Water  (cytoplasm)
   Genes: IV75_RS06315

5. glutathione disulfide reductase, EC 1.8.1.7
   2 Reduced glutathione + Nicotinamide adenine dinucleotide phosphate <=> Oxidized glutathione + proton + Nicotinamide adenine dinucleotide phosphate - reduced  (cytoplasm)
   Genes: IV75_RS07830